One subsystem of AGORA 1.03 Clostridium sp. SS2/1, a genome-scale metabolic model of Clostridium sp. SS2/1: 4 reactions and 3 genes.

1. D-Glyceraldehyde:NAD+ Oxidoreductase Ec:1.2.1.3
   D-Glyceraldehyde + H2O + NAD+ ⇌ D-glycerate + 2 H+ + NADH  (cytosol)
   Genes: 411484.7.peg.342

2. ATP:(R)-Glycerate 3-Phosphotransferase Ec:2.7.1.31
   ATP + D-glycerate → 3-Phospho-D-glycerate + ADP + H+  (cytosol)
   Genes: 411484.7.peg.2524

3. Isocitrate:NADP+ Oxidoreductase (Decarboxylating) Ec:1.1.1.42
   Isocitrate + NADP+ ⇌ oxalatosuccinate(3-) + H+ + NADPH  (cytosol)
   Genes: 411484.7.peg.2796

4. Oxalosuccinate:NADP+ Oxidoreductase (Decarboxylating) Ec:1.1.1.42
   oxalatosuccinate(3-) + H+ → 2-Oxoglutarate + CO2  (cytosol)
   Genes: 411484.7.peg.2796

Genes: 411484.7.peg.2796, 411484.7.peg.2524, 411484.7.peg.342

Subsystem: Unassigned